Nitrogen metabolism in Olsenella uli (strain ATCC 49627 / DSM 7084 / CIP 109912 / JCM 12494 / VPI D76D-27C)
Subsystem of Path2Models BMID000000140596, a genome-scale metabolic model of Olsenella uli (strain ATCC 49627 / DSM 7084 / CIP 109912 / JCM 12494 / VPI D76D-27C). It holds 7 reactions and 10 genes.
The model assigns no subsystems; reactions are grouped by the KEGG pathway of their KEGG reaction, so a group may be only a fragment of its pathway. Arrows are two-way because the pipeline did not curate directions.

1. L-Glutamate:ammonia ligase (ADP-forming) (MNXR32767_i), EC 6.3.1.2
   H(+) + L-glutamine zwitterion + ADP + phosphate ⇌ NH4(+) + ATP + L-glutamate  (intracellular)
   Genes: OLSU_RS06680 [Olsu_1333] or OLSU_RS06750 [Olsu_1347] or MetaCyc_GHMD_1367_MONOMER or MetaCyc_GHMD_1381_MONOMER

2. L-Glutamate:NADP+ oxidoreductase (transaminating) (MNXR31609_i), EC 1.4.1.13
   H(+) + 2-oxoglutarate + L-glutamine zwitterion + NADPH ⇌ NADP(+) + 2 L-glutamate  (intracellular)
   Genes: gltA [Olsu_1572] or OLSU_RS00500 [Olsu_0095] or gdhA [Olsu_0780]

3. L-glutamate:NAD+ oxidoreductase (transaminating) (MNXR31608_i), EC 1.4.1.14
   H(+) + NADH(2-) + 2-oxoglutarate + L-glutamine zwitterion ⇌ NAD(+) + 2 L-glutamate  (intracellular)
   Genes: gltA [Olsu_1572] or OLSU_RS00500 [Olsu_0095] or gdhA [Olsu_0780]

4. L-Glutamate:NADP+ oxidoreductase (deaminating) (MNXR33333_i), EC 1.4.1.13, 1.4.1.2, 1.4.1.3, 1.4.1.4
   H2O + NADP(+) + L-glutamate ⇌ H(+) + NH4(+) + 2-oxoglutarate + NADPH  (intracellular)
   Genes: gdhA [Olsu_0780] or OLSU_RS00500 [Olsu_0095] or gltA [Olsu_1572] or MetaCyc_GHMD_799_MONOMER

5. L-glutamate:NAD+ oxidoreductase (deaminating) (MNXR32818_i), EC 1.4.1.2, 1.4.1.3, 1.4.1.4
   H2O + NAD(+) + L-glutamate ⇌ H(+) + NADH(2-) + NH4(+) + 2-oxoglutarate  (intracellular)
   Genes: gdhA [Olsu_0780] or OLSU_RS00500 [Olsu_0095] or gltA [Olsu_1572]

6. Carbon-dioxide:ammonia ligase (ADP-forming,carbamate-phosphorylating) (MNXR6370_i), EC 6.3.4.16
   3 H(+) + carbamoyl phosphate(2-) + 2 ADP + phosphate ⇌ CO(2) + NH4(+) + H2O + 2 ATP  (intracellular)
   Genes: arcC [Olsu_1748] or MetaCyc_GHMD_801_MONOMER

7. ATP:carbamate phosphotransferase (MNXR5992_i), EC 2.7.2.2, 6.3.4.16
   ATP + carbamate ⇌ carbamoyl phosphate(2-) + ADP  (intracellular)
   Genes: arcC [Olsu_1748]